One carbon pool by folate in Lactiplantibacillus plantarum AY01
Subsystem of Lactobacillus plantarum AY01 (Tjmoutinho/Lactobacillus), a genome-scale metabolic model of Lactiplantibacillus plantarum AY01. It holds 11 reactions and 7 genes.
The model file names no subsystems; reactions are grouped by the subsystem or pathway that their identifiers have in BiGG, VMH, KEGG or MetaCyc, so a group may be only a fragment of its pathway.

1. 5-methyltetrahydrofolate:NADP+ oxidoreductase, EC 1.5.1.20
   NADP + 5-Methyltetrahydrofolate <-> NADPH + H+ + 5-10-Methylenetetrahydrofolate  (cytosol)
   Genes: 1358413_._3_._peg_._1609

2. 5,10-methylenetetrahydrofolate:NADP+ oxidoreductase, EC 1.5.1.5
   NADP + 5-10-Methylenetetrahydrofolate <-> NADPH + 5-10-Methenyltetrahydrofolate  (cytosol)
   Genes: 1358413_._3_._peg_._1945 and 1358413_._3_._peg_._1945

3. 5,10-Methenyltetrahydrofolate 5-hydrolase(decyclizing), EC 3.5.4.9
   H2O + 5-10-Methenyltetrahydrofolate <-> H+ + 10-Formyltetrahydrofolate  (cytosol)
   Genes: 1358413_._3_._peg_._1770 or (1358413_._3_._peg_._1945 and 1358413_._3_._peg_._1945)

4. Formate:tetrahydrofolate ligase (ADP-forming), EC 6.3.4.3
   ATP + Formate + Tetrahydrofolate <-> ADP + Phosphate + 10-Formyltetrahydrofolate  (cytosol)
   Genes: 1358413_._3_._peg_._1770

5. rxn03005, EC 2.1.2.2
   2 H+ + Tetrahydrofolate + N-Formyl-GAR <-> H2O + 5-10-Methenyltetrahydrofolate + GAR  (cytosol)
   Genes: 1358413_._3_._peg_._994

6. S-Aminomethyldihydrolipoylprotein:(6S)-tetrahydrofolate aminomethyltransferase (ammonia-forming), EC 2.1.2.10
   H2O + 5-10-Methenyltetrahydrofolate <-> H+ + 5-Formyltetrahydrofolate  (cytosol)
   Genes: 1358413_._3_._peg_._994

7. 5-Formyltetrahydrofolate:L-glutamate N-formiminotransferase, EC 2.1.2.5
   L-Glutamate + 5-Formyltetrahydrofolate <-> H+ + Tetrahydrofolate + N-Formyl-L-glutamate  (cytosol)
   Genes: 1358413_._3_._peg_._1929

8. 5,6,7,8-Tetrahydrofolate:NADP+ oxidoreductase, EC 1.5.1.3
   NADP + Tetrahydrofolate <-> NADPH + H+ + Dihydrofolate  (cytosol)
   Genes: 1358413_._3_._peg_._1853

9. Dihydrofolate:NADP+ oxidoreductase, EC 1.5.1.3
   NADP + Dihydrofolate <-> NADPH + H+ + Folate  (cytosol)
   Genes: 1358413_._3_._peg_._1853

10. 5-Formyltetrahydrofolate cyclo-ligase (ADP-forming), EC 6.3.3.2
   ATP + 5-Formyltetrahydrofolate -> ADP + Phosphate + 5-10-Methenyltetrahydrofolate  (cytosol)
   Genes: 1358413_._3_._peg_._1971

11. 5-methyltetrahydrofolate:NAD+ oxidoreductase, EC 1.5.1.20
   NAD + 5-Methyltetrahydrofolate <-> NADH + H+ + 5-10-Methylenetetrahydrofolate  (cytosol)
   Genes: 1358413_._3_._peg_._1609